Quorum sensing - Bradyrhizobium sp. BWA-3-5
KEGG pathway brab02024
Organism: Bradyrhizobium sp. BWA-3-5 (Prokaryotes > Bacteria > Alphaproteobacteria > Bradyrhizobium)
Genes are placed on KEGG's reference pathway by orthology. The organism may not use every step.
Only part of this genome's gene assignments is listed here.
Class: Cellular Processes > Cellular community - prokaryotes

[Genes]
- RX331_22905: 3-deoxy-7-phosphoheptulonate synthase class II [K01626; EC 2.5.1.54]
- RX331_04110: long-chain fatty acid--CoA ligase [K01897; EC 6.2.1.3]
- RX331_28515: acyl-CoA synthetase [K01897; EC 6.2.1.3]
- RX331_35905: AMP-dependent synthetase/ligase [K01897; EC 6.2.1.3]
- RX331_05360: ABC transporter ATP-binding protein [K01995]
- RX331_07265: branched-chain amino acid ABC transporter ATP-binding protein/permease [K01995]
- RX331_35470: branched-chain amino acid ABC transporter ATP-binding protein/permease [K01995]
- RX331_03105: branched-chain amino acid ABC transporter permease [K01998]
- RX331_35920: branched-chain amino acid ABC transporter permease [K01998]
- RX331_36055: ABC transporter ATP-binding protein [K02031]
- RX331_12240: ABC transporter permease [K02054]
- secB (RX331_00970): preprotein translocase subunit SecB [K03071]
- secE (RX331_15300): preprotein translocase subunit SecE [K03073]
- secG (RX331_18070): preprotein translocase subunit SecG [K03075]
- secY (RX331_15515): preprotein translocase subunit SecY [K03076]
- ffh (RX331_01775): signal recognition particle subunit SRP54 [K03106; EC 3.6.5.4]
- ftsY (RX331_01810): fused signal recognition particle receptor [K03110]
- yajC (RX331_18360): preprotein translocase subunit YajC [K03210]
- yidC (RX331_36120): YidC/Oxa1 family membrane protein insertase [K03217]
- hfq (RX331_19345): host factor-I protein [K03666]
- trbL (RX331_23230): type IV secretion system protein TrbL [K07344]
- RX331_37285: transcriptional repressor [K09823]
- ribD (RX331_17090): diaminohydroxyphosphoribosylaminopyrimidine deaminase / 5-amino-6-(5-phosphoribosylamino)uracil reductase [K11752; EC 3.5.4.26, 1.1.1.193]
- trbB (RX331_23255): type IV secretion system protein TrbB [K20527; EC 7.4.2.8]
- trbG (RX331_23220): type IV secretion system protein TrbG [K20532]
